Path2Models BMID000000142323: alpha-Linolenic acid metabolism
Organism: Alteromonas macleodii (strain Balearic Sea AD45)
2 reactions and 1 gene.
The model assigns no subsystems; reactions are grouped by the KEGG pathway of their KEGG reaction, so a group may be only a fragment of its pathway. Arrows are two-way because the pipeline did not curate directions.

1. R07859, EC 3.1.1.4
   alpha-linolenate + 1-acylglycerophosphocholine <-> a 1,2-diacyl-sn-glycero-3-phosphocholine + H2O  (intracellular)
   Genes: AMBAS45_13295

2. R07860, EC 3.1.1.32
   2-acylglycerophosphocholine + alpha-linolenate <-> a 1,2-diacyl-sn-glycero-3-phosphocholine + H2O  (intracellular)
   Genes: AMBAS45_13295